A KEGG organism pathway
Organism: Cutibacterium acnes TypeIA2 P.acn17 (Prokaryotes > Bacteria > Actinomycetota > Cutibacterium)
Derived from the reference map by orthology, which does not show that the pathway is active here.
Only part of this genome's gene assignments is listed here.

Reaction sequence 1:
(1) L-Aspartate => 4-Phospho-L-aspartate. ATP + L-Aspartate <=> ADP + 4-Phospho-L-aspartate (R00480, EC 2.7.2.4). Catalysed by aspartate kinase: TIA2EST22_10490.
(2) 4-Phospho-L-aspartate => L-Aspartate 4-semialdehyde. L-Aspartate 4-semialdehyde + Orthophosphate + NADP+ <=> 4-Phospho-L-aspartate + NADPH + H+ (R02291, EC 1.2.1.11). Catalysed by aspartate-semialdehyde dehydrogenase: TIA2EST22_01605.
(3) L-Aspartate 4-semialdehyde => (2S,4S)-4-Hydroxy-2,3,4,5-tetrahydrodipicolinate. L-Aspartate 4-semialdehyde + Pyruvate <=> (2S,4S)-4-Hydroxy-2,3,4,5-tetrahydrodipicolinate + H2O (R10147, EC 4.3.3.7). Catalysed by 4-hydroxy-tetrahydrodipicolinate synthase: TIA2EST22_03240, TIA2EST22_09780.
(4) (2S,4S)-4-Hydroxy-2,3,4,5-tetrahydrodipicolinate => 2,3,4,5-Tetrahydrodipicolinate. 2,3,4,5-Tetrahydrodipicolinate + NAD+ + H2O <=> (2S,4S)-4-Hydroxy-2,3,4,5-tetrahydrodipicolinate + NADH + H+ (R04198, EC 1.17.1.8). Catalysed by 4-hydroxy-tetrahydrodipicolinate reductase: TIA2EST22_07380. Alternatively: 2,3,4,5-Tetrahydrodipicolinate + NADP+ + H2O <=> (2S,4S)-4-Hydroxy-2,3,4,5-tetrahydrodipicolinate + NADPH + H+ (R04199, EC 1.17.1.8). Catalysed by 4-hydroxy-tetrahydrodipicolinate reductase: TIA2EST22_07380.
(5) 2,3,4,5-Tetrahydrodipicolinate => N-Succinyl-2-L-amino-6-oxoheptanedioate. Succinyl-CoA + 2,3,4,5-Tetrahydrodipicolinate + H2O <=> CoA + N-Succinyl-2-L-amino-6-oxoheptanedioate (R04365, EC 2.3.1.117). Catalysed by 2,3,4,5-tetrahydropyridine-2,6-dicarboxylate N-succinyltransferase: TIA2EST22_03185.
(6) N-Succinyl-2-L-amino-6-oxoheptanedioate <=> N-Succinyl-LL-2,6-diaminoheptanedioate. N-Succinyl-LL-2,6-diaminoheptanedioate + 2-Oxoglutarate <=> N-Succinyl-2-L-amino-6-oxoheptanedioate + L-Glutamate (R04475, EC 2.6.1.17). Catalysed by acetylornithine/N-succinyldiaminopimelate aminotransferase: TIA2EST22_06720.
(7) N-Succinyl-LL-2,6-diaminoheptanedioate => LL-2,6-Diaminoheptanedioate. N-Succinyl-LL-2,6-diaminoheptanedioate + H2O <=> Succinate + LL-2,6-Diaminoheptanedioate (R02734, EC 3.5.1.18). Catalysed by succinyl-diaminopimelate desuccinylase: TIA2EST22_03210.
(8) LL-2,6-Diaminoheptanedioate <=> meso-2,6-Diaminoheptanedioate (R02735, EC 5.1.1.7). Catalysed by diaminopimelate epimerase: dapF (TIA2EST22_05070).
(9) meso-2,6-Diaminoheptanedioate => L-Lysine. meso-2,6-Diaminoheptanedioate <=> L-Lysine + CO2 (R00451, EC 4.1.1.20). Catalysed by diaminopimelate decarboxylase: TIA2EST22_06260.

Further reactions:
- meso-2,6-Diaminoheptanedioate => UDP-N-acetylmuramoyl-L-alanyl-gamma-D-glutamyl-meso-2,6-diaminopimelate. ATP + UDP-N-acetylmuramoyl-L-alanyl-D-glutamate + meso-2,6-Diaminoheptanedioate <=> ADP + Orthophosphate + UDP-N-acetylmuramoyl-L-alanyl-gamma-D-glutamyl-meso-2,6-diaminopimelate (R02788, EC 6.3.2.13). Catalysed by UDP-N-acetylmuramoyl-L-alanyl-D-glutamate--2,6-diaminopimelate ligase: TIA2EST22_03810.
- UDP-N-acetylmuramoyl-L-alanyl-gamma-D-glutamyl-meso-2,6-diaminopimelate => UDP-N-acetylmuramoyl-L-alanyl-D-glutamyl-6-carboxy-L-lysyl-D-alanyl-D-alanine. ATP + UDP-N-acetylmuramoyl-L-alanyl-gamma-D-glutamyl-meso-2,6-diaminopimelate + D-Alanyl-D-alanine <=> ADP + Orthophosphate + UDP-N-acetylmuramoyl-L-alanyl-D-glutamyl-6-carboxy-L-lysyl-D-alanyl-D-alanine (R04617, EC 6.3.2.10). Catalysed by UDP-N-acetylmuramoyl-tripeptide--D-alanyl-D-alanine ligase: TIA2EST22_03815.
- L-Homoserine <=> L-Aspartate 4-semialdehyde. L-Homoserine + NAD+ <=> L-Aspartate 4-semialdehyde + NADH + H+ (R01773, EC 1.1.1.3). Catalysed by homoserine dehydrogenase: TIA2EST22_06255.
- L-Homoserine <=> L-Aspartate 4-semialdehyde. L-Homoserine + NADP+ <=> L-Aspartate 4-semialdehyde + NADPH + H+ (R01775, EC 1.1.1.3). Catalysed by homoserine dehydrogenase: TIA2EST22_06255.

The pathway described above: Lysine biosynthesis - Cutibacterium acnes TypeIA2 P.acn17
KEGG pathway pav00300
Class: Metabolism > Amino acid metabolism

Modules complete in this genome:
- Lysine biosynthesis, succinyl-DAP pathway, aspartate => lysine (M00016)
